A KEGG organism pathway
Organism: Janthinobacterium sp. 1_2014MBL_MicDiv (Prokaryotes > Bacteria > Betaproteobacteria > Janthinobacterium)
The steps and any description are KEGG's general ones. This genome's genes are matched to them by orthology.

## Reactions
- 5-Oxopentanoate <=> Glutarate. 5-Oxopentanoate + NAD+ + H2O <=> Glutarate + NADH + H+ (R02401, EC 1.2.1.20). Catalysed by succinate-semialdehyde dehydrogenase / glutarate-semialdehyde dehydrogenase: gabD (YQ44_26300).
- Glutarate => Glutaryl-CoA. Glutarate + Succinyl-CoA <=> Glutaryl-CoA + Succinate (R13035, EC 2.8.3.-). Catalysed by glutaryl-CoA transferase: YQ44_00815.
- Glutaryl-CoA => Crotonoyl-CoA. Glutaryl-CoA + Electron-transferring flavoprotein <=> Crotonoyl-CoA + Reduced electron-transferring flavoprotein + CO2 (R02488, EC 1.3.8.6). Catalysed by glutaryl-CoA dehydrogenase: YQ44_00820.
- Acetoacetyl-CoA => Acetyl-CoA. 2 Acetyl-CoA <=> CoA + Acetoacetyl-CoA (R00238, EC 2.3.1.9). Catalysed by acetyl-CoA C-acetyltransferase: YQ44_27245, YQ44_11760, YQ44_25990.
- [Dihydrolipoyllysine-residue succinyltransferase] S-glutaryldihydrolipoyllysine => Glutaryl-CoA. Glutaryl-CoA + Enzyme N6-(dihydrolipoyl)lysine <=> CoA + [Dihydrolipoyllysine-residue succinyltransferase] S-glutaryldihydrolipoyllysine (R02571, EC 2.3.1.61). Catalysed by 2-oxoglutarate dehydrogenase E2 component (dihydrolipoamide succinyltransferase): YQ44_06440.
- Enzyme N6-(dihydrolipoyl)lysine => Enzyme N6-(lipoyl)lysine. Enzyme N6-(dihydrolipoyl)lysine + NAD+ <=> Enzyme N6-(lipoyl)lysine + NADH + H+ (R07618, EC 1.8.1.4). Catalysed by dihydrolipoyl dehydrogenase: YQ44_06450, YQ44_03985, YQ44_27540.
- 4-Trimethylammoniobutanal => 4-Trimethylammoniobutanoate. 4-Trimethylammoniobutanal + NAD+ + H2O <=> 4-Trimethylammoniobutanoate + NADH + H+ (R03283, EC 1.2.1.3). Catalysed by aldehyde dehydrogenase (NAD+): YQ44_22090.

The pathway described above: Lysine degradation - Janthinobacterium sp. 1_2014MBL_MicDiv
KEGG pathway jaz00310
Class: Metabolism > Amino acid metabolism
